Alanine and aspartate metabolism in Streptococcus agalactiae CCUG 29782
Subsystem of AGORA2 Streptococcus agalactiae CCUG 29782, a genome-scale metabolic model of Streptococcus agalactiae CCUG 29782, version 2.01. It holds 8 reactions and 8 genes.

reaction | equation | compartment | EC | gene rule | PMID
Alanine Racemase | L-alanine <=> D-alanine | cytosol | 5.1.1.1 | 1105256.3.917.peg | -
D-alanine--D-alanine ligase (EC 6.3.2.4) | 2 D-alanine + ATP => ADP + D-Alanyl-D-alanine + proton + hydrogenphosphate | cytosol | 6.3.2.4 | - | -
N-Acetyl-L-Aspartate Amidohydrolase | N-acetyl-L-aspartate(2-) + Water => Acetate + L-aspartate | cytosol | 3.5.1.15 | SAG0056_RS0104645 | -
argininosuccinate synthase, reversible | L-aspartate + ATP + L-citrulline <=> AMP + N(omega)-(L-Arginino)succinate + proton + Diphosphate | cytosol | 6.3.4.5 | 1105256.3.459_23.peg | -
Argininosuccinate Lyase | N(omega)-(L-Arginino)succinate <=> L-arginine + Fumarate | cytosol | 4.3.2.1 | 1105256.3.1374_25.peg or 1105256.3.458_26.peg | -
asparagine synthetase | L-aspartate + ATP + Ammonium => AMP + L-asparagine + proton + Diphosphate | cytosol | 6.3.1.1 | 1105256.3.232.peg | -
L-Asparagine Amidohydrolase / Cyanoamino Acid Metabolism / Nitrogen Metabolism Ec:3.5.1.1 Ec:3.5.1.38 | L-asparagine + Water => L-aspartate + Ammonium | cytosol | 3.5.1.38 | 1105256.3.912_15.peg | -
Aspartate Transaminase | 2-Oxoglutarate + L-aspartate <=> L-glutamate + Oxaloacetate | cytosol | 2.6.1.1 | 1105256.3.157.peg | -

Genes: 1105256.3.917.peg, 1105256.3.1374_25.peg, 1105256.3.458_26.peg, 1105256.3.459_23.peg, 1105256.3.232.peg, 1105256.3.157.peg, SAG0056_RS0104645, 1105256.3.912_15.peg